Pathway: Metabolic pathways - Enterococcus faecalis 62 (part 3 of 5)
KEGG pathway efl01100
Organism: Enterococcus faecalis 62 (Prokaryotes > Bacteria > Bacilli > Enterococcus)
Projected from a reference pathway through KEGG orthologs, so not all of it need apply to this organism.

## Ornithine-ammonia cycle (module M00978, partly present)
4) L-Citrulline <=> N-(L-Arginino)succinate. Reaction R01954. No gene is listed for this step.
5) N-(L-Arginino)succinate <=> L-Arginine. Reaction R01086. No gene is listed for this step.
6) L-Arginine <=> CO2 + Ammonia. Reaction R13308. No gene is listed for this step.

## Guanine ribonucleotide degradation, GMP => Urate (module M00959, partly present)
1) GMP <=> Guanosine. Reaction R01227. No gene is listed for this step.
2) Guanosine <=> Guanine. Guanosine + Orthophosphate <=> Guanine + alpha-D-Ribose 1-phosphate (R02147, EC 2.4.2.1). Catalysed by purine-nucleoside phosphorylase: deoD-1 (EF62_0560); purine-nucleoside phosphorylase: deoD-2 (EF62_0561).
3) Guanine <=> Xanthine. Guanine + H2O <=> Xanthine + Ammonia (R01676, EC 3.5.4.3). Catalysed by guanine deaminase: guaD (EF62_2649).
4) Xanthine <=> Urate. Reaction R02103 or R02107. No gene is listed for this step.

## Further reactions
  3-Oxohexanoyl-CoA <=> Butanoyl-CoA + Acetyl-CoA. Acetyl-CoA + Butanoyl-CoA <=> CoA + 3-Oxohexanoyl-CoA (R01177, EC 2.3.1.9). Catalysed by acetyl-CoA C-acetyltransferase: EF62_1815.
  Propenoyl-CoA <=> Propanoyl-CoA. Propanoyl-CoA + NADP+ <=> Propenoyl-CoA + NADPH + H+ (R00919, EC 1.3.1.-). Catalysed by acrylyl-CoA reductase (NADPH): EF62_2815.
  Catechol <=> 2-Hydroxymuconate semialdehyde. Catechol + Oxygen <=> 2-Hydroxymuconate semialdehyde (R00816, EC 1.13.11.2). Catalysed by catechol 2,3-dioxygenase: EF62_1024, EF62_2759.
  2-Hydroxymuconate <=> gamma-Oxalocrotonate (R03966, EC 5.3.2.6). Catalysed by 4-oxalocrotonate tautomerase: EF62_2954.
  Acetaldehyde <=> Acetyl-CoA. Acetaldehyde + CoA + NAD+ <=> Acetyl-CoA + NADH + H+ (R00228, EC 1.2.1.10). Catalysed by acetaldehyde dehydrogenase (acetylating): eutE (EF62_2006); acetaldehyde dehydrogenase / alcohol dehydrogenase: adhE (EF62_1273).
  4-Methylcatechol <=> 2-Hydroxy-5-methyl-cis,cis-muconic semialdehyde. 4-Methylcatechol + Oxygen <=> 2-Hydroxy-5-methyl-cis,cis-muconic semialdehyde (R05295, EC 1.13.11.2). Catalysed by catechol 2,3-dioxygenase: EF62_1024, EF62_2759.
  2-Hydroxy-5-methyl-cis,cis-muconate <=> 2-Oxo-5-methyl-cis-muconate (R05389, EC 5.3.2.6). Catalysed by 4-oxalocrotonate tautomerase: EF62_2954.
  Pyruvate <=> Phosphoenolpyruvate. ATP + Pyruvate + Orthophosphate <=> AMP + Phosphoenolpyruvate + Diphosphate (R00206, EC 2.7.9.1). Catalysed by pyruvate, orthophosphate dikinase: ppdK (EF62_1458).
  Pyruvate <=> Oxaloacetate. ATP + Pyruvate + HCO3- <=> ADP + Orthophosphate + Oxaloacetate (R00344, EC 6.4.1.1). Catalysed by pyruvate carboxylase: pyc (EF62_2675).
  (R)-3-Hydroxybutanoyl-CoA <=> Crotonoyl-CoA. (R)-3-Hydroxybutanoyl-CoA <=> Crotonoyl-CoA + H2O (R03027, EC 4.2.1.55). Catalysed by 3-hydroxybutyryl-CoA dehydratase: EF62_2275.
  2-Oxoglutarate <=> L-Glutamate. L-Glutamate + NADP+ + H2O <=> 2-Oxoglutarate + Ammonia + NADPH + H+ (R00248, EC 1.4.1.13, 1.4.1.4). Catalysed by glutamate dehydrogenase (NADP+): EF62_1866; glutamate synthase (NADPH) small chain: gltA (EF62_2731).
  5'-Methylthioadenosine <=> 5-Methylthio-D-ribose. 5'-Methylthioadenosine + H2O <=> Adenine + 5-Methylthio-D-ribose (R01401, EC 3.2.2.9). Catalysed by adenosylhomocysteine nucleosidase: mtnN.
  Pyruvate <=> (S)-2-Acetolactate. (S)-2-Acetolactate + CO2 <=> 2 Pyruvate (R00226, EC 2.2.1.6). Catalysed by acetolactate synthase I/II/III large subunit: alsS.
  2-Oxobutanoate <=> (S)-2-Aceto-2-hydroxybutanoate. Pyruvate + 2-Oxobutanoate <=> (S)-2-Aceto-2-hydroxybutanoate + CO2 (R08648, EC 2.2.1.6). Catalysed by acetolactate synthase I/II/III large subunit: alsS.
  (S)-3-Methyl-2-oxopentanoic acid <=> L-Isoleucine. L-Isoleucine + 2-Oxoglutarate <=> (S)-3-Methyl-2-oxopentanoic acid + L-Glutamate (R02199, EC 2.6.1.42). Catalysed by branched-chain amino acid aminotransferase: ilvE.
  D-Glycerate <=> 2-Phospho-D-glycerate. D-Glycerate + ATP <=> 2-Phospho-D-glycerate + ADP (R08572, EC 2.7.1.165). Catalysed by glycerate 2-kinase: EF62_2807.
  L-Glutamate <=> L-Glutamyl-tRNA(Glu). tRNA(Glu) + L-Glutamate + ATP <=> L-Glutamyl-tRNA(Glu) + Diphosphate + AMP (R05578, EC 6.1.1.24). Catalysed by nondiscriminating glutamyl-tRNA synthetase: gltX (EF62_0433).
  Coproporphyrinogen III <=> Protoporphyrinogen IX. Coproporphyrinogen III + 2 S-Adenosyl-L-methionine <=> Protoporphyrinogen IX + 2 CO2 + 2 L-Methionine + 2 5'-Deoxyadenosine (R06895, EC 1.3.98.3). Catalysed by oxygen-independent coproporphyrinogen III oxidase: EF62_1747.
  Protoporphyrin <=> Heme. Protoporphyrin + Fe2+ <=> Heme + 2 H+ (R00310, EC 4.98.1.1). Catalysed by protoporphyrin/coproporphyrin ferrochelatase: hemH (EF62_2349).
  2-Phosphoglycolate <=> Glycolate. 2-Phosphoglycolate + H2O <=> Glycolate + Orthophosphate (R01334, EC 3.1.3.18). Catalysed by phosphoglycolate phosphatase: EF62_0024, EF62_2700.
  Glycine <=> Ammonia. Glycine + Tetrahydrofolate + NAD+ <=> 5,10-Methylenetetrahydrofolate + Ammonia + CO2 + NADH + H+ (R01221, EC 1.4.1.27). Catalysed by dihydrolipoyl dehydrogenase: lpdA; glycine cleavage system H protein: EF62_2708.
  Uridine <=> alpha-D-Ribose 1-phosphate. Uridine + Orthophosphate <=> Uracil + alpha-D-Ribose 1-phosphate (R01876, EC 2.4.2.2). Catalysed by pyrimidine-nucleoside phosphorylase: pdp (EF62_0545).
  5-Amino-6-(5'-phospho-D-ribitylamino)uracil <=> 5-Amino-6-(1-D-ribitylamino)uracil. 5-Amino-6-(5'-phospho-D-ribitylamino)uracil + H2O <=> 5-Amino-6-(1-D-ribitylamino)uracil + Orthophosphate (R07280, EC 3.1.3.104). Catalysed by 5-amino-6-(5-phospho-D-ribitylamino)uracil phosphatase: EF62_1476, EF62_1477.
  Riboflavin <=> FMN. ATP + Riboflavin <=> ADP + FMN (R00549, EC 2.7.1.26). Catalysed by riboflavin kinase / FMN adenylyltransferase: ribF (EF62_1737).
  FMN <=> FAD. ATP + FMN <=> Diphosphate + FAD (R00161, EC 2.7.7.2). Catalysed by riboflavin kinase / FMN adenylyltransferase: ribF.
  Adenylyl-[sulfur-carrier protein] <=> Thiocarboxy-[sulfur-carrier protein]. [Enzyme]-S-sulfanylcysteine + Adenylyl-[sulfur-carrier protein] + Reduced acceptor <=> AMP + Thiocarboxy-[sulfur-carrier protein] + [Enzyme]-cysteine + Acceptor (R07461, EC 2.8.1.4). Catalysed by tRNA uracil 4-sulfurtransferase: thiI (EF62_0041).
  4-Amino-5-hydroxymethyl-2-methylpyrimidine diphosphate + 2-(2-Carboxy-4-methylthiazol-5-yl)ethyl phosphate <=> Thiamin monophosphate. 4-Amino-5-hydroxymethyl-2-methylpyrimidine diphosphate + 2-(2-Carboxy-4-methylthiazol-5-yl)ethyl phosphate <=> Thiamin monophosphate + Diphosphate + CO2 (R10712, EC 2.5.1.3). Catalysed by thiamine-phosphate pyrophosphorylase: thiE.
  D-Xylulose <=> D-Xylulose 5-phosphate. ATP + D-Xylulose <=> ADP + D-Xylulose 5-phosphate (R01639, EC 2.7.1.17). Catalysed by xylulokinase: xylB (EF62_0929).
  N-Succinyl-LL-2,6-diaminoheptanedioate <=> LL-2,6-Diaminoheptanedioate. N-Succinyl-LL-2,6-diaminoheptanedioate + H2O <=> Succinate + LL-2,6-Diaminoheptanedioate (R02734, EC 3.5.1.18). Catalysed by succinyl-diaminopimelate desuccinylase: EF62_0249.
  L-Cystathionine <=> L-Homocysteine. L-Cystathionine + H2O <=> L-Homocysteine + Ammonia + Pyruvate (R01286, EC 4.4.1.13). Catalysed by cysteine-S-conjugate beta-lyase: metC (EF62_0679); cysteine-S-conjugate beta-lyase: EF62_0004, EF62_0418.
  Cob(II)yrinate a,c diamide <=> Adenosyl cobyrinate a,c diamide. 2 ATP + 2 Cob(II)yrinate a,c diamide + [Reduced NADPH---hemoprotein reductase] <=> 2 Triphosphate + 2 Adenosyl cobyrinate a,c diamide + [Oxidized NADPH---hemoprotein reductase] (R12184, EC 2.5.1.17). Catalysed by cob(I)alamin adenosyltransferase: EF62_2016.
  Coproporphyrin III <=> Fe-coproporphyrin III. Fe-coproporphyrin III + 2 H+ <=> Coproporphyrin III + Fe2+ (R11329, EC 4.99.1.9). Catalysed by protoporphyrin/coproporphyrin ferrochelatase: hemH.
  Nicotinate D-ribonucleotide <=> Deamino-NAD+. ATP + Nicotinate D-ribonucleotide <=> Diphosphate + Deamino-NAD+ (R03005, EC 2.7.7.18). Catalysed by nicotinate-nucleotide adenylyltransferase: nadD (EF62_2968).
  Deamino-NAD+ <=> NAD+. ATP + Deamino-NAD+ + Ammonia <=> AMP + Diphosphate + NAD+ (R00189, EC 6.3.1.5). Catalysed by NAD+ synthase: nadE (EF62_2789).
  L-Leucine <=> 4-Methyl-2-oxopentanoate. L-Leucine + 2-Oxoglutarate <=> 4-Methyl-2-oxopentanoate + L-Glutamate (R01090, EC 2.6.1.42). Catalysed by branched-chain amino acid aminotransferase: ilvE.
  4-Methyl-2-oxopentanoate + Thiamin diphosphate <=> 3-Methyl-1-hydroxybutyl-ThPP + CO2 (R07601, EC 1.2.4.4). Catalysed by 2-oxoisovalerate dehydrogenase E1 component subunit alpha: bkdA (EF62_2038); 2-oxoisovalerate dehydrogenase E1 component subunit beta: bkdB (EF62_2037).
  3-Methyl-1-hydroxybutyl-ThPP + Enzyme N6-(lipoyl)lysine <=> [Dihydrolipoyllysine-residue (2-methylpropanoyl)transferase] S-(3-methylbutanoyl)dihydrolipoyllysine + Thiamin diphosphate (R07602, EC 1.2.4.4). Catalysed by 2-oxoisovalerate dehydrogenase E1 component subunit alpha: bkdA; 2-oxoisovalerate dehydrogenase E1 component subunit beta: bkdB.
  [Dihydrolipoyllysine-residue (2-methylpropanoyl)transferase] S-(3-methylbutanoyl)dihydrolipoyllysine <=> 3-Methylbutanoyl-CoA + Enzyme N6-(dihydrolipoyl)lysine. 3-Methylbutanoyl-CoA + Enzyme N6-(dihydrolipoyl)lysine <=> CoA + [Dihydrolipoyllysine-residue (2-methylpropanoyl)transferase] S-(3-methylbutanoyl)dihydrolipoyllysine (R04097, EC 2.3.1.168). Catalysed by 2-oxoisovalerate dehydrogenase E2 component (dihydrolipoyl transacylase): bkdC (EF62_2036).
  D-Fructose 6-phosphate <=> D-Mannose 6-phosphate. D-Mannose 6-phosphate <=> D-Fructose 6-phosphate (R00772, EC 5.3.1.8). Catalysed by mannose-6-phosphate isomerase: manA (EF62_2757).
  Pyruvate <=> L-Alanine. L-Alanine + 2-Oxoglutarate <=> Pyruvate + L-Glutamate (R00258, EC 2.6.1.2). Catalysed by alanine-synthesizing transaminase: EF62_1757.
  Anthraniloyl-CoA <=> 2-Methylquinolin-4-ol. Anthraniloyl-CoA + 2 Malonyl-CoA <=> 2-Methylquinolin-4-ol + 3 CO2 + 3 CoA (R12049, EC 2.3.1.-). Catalysed by acyl carrier protein: acpP_1 (EF62_0177), acpP_2 (EF62_2981).
  D-Galactonate <=> 2-Dehydro-3-deoxy-D-galactonate. D-Galactonate <=> 2-Dehydro-3-deoxy-D-galactonate + H2O (R03033, EC 4.2.1.6). Catalysed by galactonate dehydratase: EF62_0939, EF62_2594.
  Adenosine <=> Inosine. Adenosine + H2O <=> Inosine + Ammonia (R01560, EC 3.5.4.4). Catalysed by adenosine deaminase: adD (EF62_0543).
  Inosine <=> Hypoxanthine. Inosine + Orthophosphate <=> Hypoxanthine + alpha-D-Ribose 1-phosphate (R01863, EC 2.4.2.1). Catalysed by purine-nucleoside phosphorylase: deoD-1; purine-nucleoside phosphorylase: deoD-2.
  Thiamin monophosphate <=> Thiamine. Thiamin monophosphate + H2O <=> Thiamine + Orthophosphate (R02135, EC 3.1.3.1, 3.1.3.100). Catalysed by alkaline phosphatase: EF62_0059; ribosome biogenesis GTPase / thiamine phosphate phosphatase: rsgA (EF62_0189).
  Thiamine <=> Thiamin diphosphate. ATP + Thiamine <=> AMP + Thiamin diphosphate (R00619, EC 2.7.6.2). Catalysed by thiamine pyrophosphokinase: EF62_0187.
  2-trans,6-trans-Farnesal <=> Farnesoic acid. 2-trans,6-trans-Farnesal + NAD+ + H2O <=> Farnesoic acid + NADH + H+ (R08146, EC 1.2.1.3). Catalysed by aldehyde dehydrogenase (NAD+): EF62_0622.
  5,6-Dihydrouracil <=> 3-Ureidopropionate. 5,6-Dihydrouracil + H2O <=> 3-Ureidopropionate (R02269, EC 3.5.2.2). Catalysed by dihydropyrimidinase: hydA (EF62_2749).
  (R)-5,6-Dihydrothymine <=> (R)-3-Ureidoisobutyrate. (R)-5,6-Dihydrothymine + H2O <=> (R)-3-Ureidoisobutyrate (R03055, EC 3.5.2.2). Catalysed by dihydropyrimidinase: hydA.
  (S)-Allantoin <=> Allantoate. (S)-Allantoin + H2O <=> Allantoate (R02425, EC 3.5.2.5). Catalysed by allantoinase: allB (EF62_0083).
  (Gal)1 (GlcNAc)2 (S)1 <=> (Gal)1 (GlcNAc)1 (S)1. G13074 + H2O <=> G01391 + N-Acetyl-D-glucosamine (R07809, EC 3.2.1.52). Catalysed by hexosaminidase: endoE (EF62_0497).
  (Gal)1 (GlcNAc)2 (S)2 <=> (Gal)1 (GlcNAc)1 (S)1. G13073 + H2O <=> G01391 + N-Acetyl-D-glucosamine 6-sulfate (R07810, EC 3.2.1.52). Catalysed by hexosaminidase: endoE.
  D-Mannonate <=> 2-Dehydro-3-deoxy-D-gluconate. D-Mannonate <=> 2-Dehydro-3-deoxy-D-gluconate + H2O (R05606, EC 4.2.1.8). Catalysed by mannonate dehydratase: uxuA (EF62_0205).
  L-Serine <=> Pyruvate. L-Serine <=> Pyruvate + Ammonia (R00220, EC 4.3.1.17). Catalysed by L-serine dehydratase: sdaAB_1 (EF62_0483), sdaAA_1 (EF62_0484), sdaAB_2 (EF62_2875), sdaAA_2 (EF62_2876).
  3-Aminopropanal <=> beta-Alanine. 3-Aminopropanal + NAD+ + H2O <=> beta-Alanine + NADH + H+ (R00904, EC 1.2.1.3). Catalysed by aldehyde dehydrogenase (NAD+): EF62_0622.
  L-Glutamate + L-Cysteine <=> gamma-L-Glutamyl-L-cysteine. ATP + L-Glutamate + L-Cysteine <=> ADP + Orthophosphate + gamma-L-Glutamyl-L-cysteine (R00894, EC 6.3.2.2). Catalysed by glutamate---cysteine ligase / glutathione synthase: gshAB (EF62_0162).
  Decaprenol phosphate + UDP-N-acetyl-D-glucosamine <=> GlcNAc-pyrophosphoryldecaprenol. UDP-N-acetyl-D-glucosamine + Decaprenol phosphate <=> UMP + GlcNAc-pyrophosphoryldecaprenol (R12075, EC 2.7.8.35). Catalysed by UDP-GlcNAc:undecaprenyl-phosphate/decaprenyl-phosphate GlcNAc-1-phosphate transferase: epaA (EF62_2493).
  1D-myo-Inositol 3-phosphate <=> myo-Inositol. 1D-myo-Inositol 3-phosphate + H2O <=> myo-Inositol + Orthophosphate (R01187, EC 3.1.3.25). Catalysed by myo-inositol-1(or 4)-monophosphatase: EF62_2680.
  N4-Acetylaminobutanal <=> 4-Acetamidobutanoate. N4-Acetylaminobutanal + NAD+ + H2O <=> 4-Acetamidobutanoate + NADH + H+ (R05050, EC 1.2.1.3). Catalysed by aldehyde dehydrogenase (NAD+): EF62_0622.
  Dihydrolipoylprotein <=> Lipoylprotein. Dihydrolipoylprotein + NAD+ <=> Lipoylprotein + NADH + H+ (R03815, EC 1.8.1.4). Catalysed by dihydrolipoyl dehydrogenase: lpdA.
  1-Acyl-sn-glycerol 3-phosphate <=> Phosphatidate. Phosphatidate + CoA <=> 1-Acyl-sn-glycerol 3-phosphate + Acyl-CoA (R02241, EC 2.3.1.51). Catalysed by 1-acyl-sn-glycerol-3-phosphate acyltransferase: EF62_2850.
  2,5-Dioxopentanoate <=> 2-Oxoglutarate. 2,5-Dioxopentanoate + NADP+ + H2O <=> 2-Oxoglutarate + NADPH + H+ (R00264, EC 1.2.1.3). Catalysed by aldehyde dehydrogenase (NAD+): EF62_0622.
  (S)-1-Pyrroline-5-carboxylate <=> L-Proline. L-Proline + NAD+ <=> (S)-1-Pyrroline-5-carboxylate + NADH + H+ (R01248, EC 1.5.1.2). Catalysed by pyrroline-5-carboxylate reductase: proC_1, proC_2.
  Prephenate <=> Phenylpyruvate. Prephenate <=> Phenylpyruvate + H2O + CO2 (R01373, EC 4.2.1.51). Catalysed by prephenate dehydratase: pheA (EF62_1948).
  Prephenate <=> 3-(4-Hydroxyphenyl)pyruvate. Prephenate + NAD+ <=> 3-(4-Hydroxyphenyl)pyruvate + CO2 + NADH + H+ (R01728, EC 1.3.1.12). Catalysed by prephenate dehydrogenase: tyrA (EF62_1945).
  Phosphatidate <=> CDP-diacylglycerol. CTP + Phosphatidate <=> Diphosphate + CDP-diacylglycerol (R01799, EC 2.7.7.41). Catalysed by phosphatidate cytidylyltransferase: EF62_2703.
  Dihydrolipoylprotein <=> Enzyme N6-(dihydrolipoyl)lysine. Dihydrolipoylprotein + Lipoyl-carrier protein E2 <=> Glycine cleavage system H + Enzyme N6-(dihydrolipoyl)lysine (R12432, EC 2.3.1.204). Catalysed by lipoyl-[GcvH]:protein N-lipoyltransferase: EF62_1594.
  L-Arogenate <=> L-Phenylalanine. L-Arogenate <=> L-Phenylalanine + H2O + CO2 (R00691, EC 4.2.1.51). Catalysed by prephenate dehydratase: pheA.
  gamma-L-Glutamyl-L-cysteine <=> Glutathione. ATP + gamma-L-Glutamyl-L-cysteine + Glycine <=> ADP + Orthophosphate + Glutathione (R00497, EC 6.3.2.3). Catalysed by glutamate---cysteine ligase / glutathione synthase: gshAB.
  D-Glucose 1-phosphate <=> D-Glucose 6-phosphate (R08639, EC 5.4.2.2). Catalysed by phosphoglucomutase: EF62_2643.
  UDP-N-acetyl-alpha-D-glucosamine <=> UDP-N-acetyl-D-mannosamine (R00420, EC 5.1.3.14). Catalysed by UDP-N-acetylglucosamine 2-epimerase (non-hydrolysing): EF62_0025.
  Ubiquinone + NADH + H+ => Ubiquinol + NAD+. Ubiquinone + NADH + H+ + 4 H+ <=> Ubiquinol + NAD+ + 4 H+ (R11945, EC 7.1.1.2). Catalysed by NADH-quinone oxidoreductase subunit E: EF62_1840; NADH-quinone oxidoreductase subunit F: EF62_1841.
  D-Ribose 5-phosphate <=> 5-Phospho-alpha-D-ribose 1-diphosphate. ATP + D-Ribose 5-phosphate <=> AMP + 5-Phospho-alpha-D-ribose 1-diphosphate (R01049, EC 2.7.6.1). Catalysed by ribose-phosphate pyrophosphokinase: prs_1 (EF62_0234), prs_2 (EF62_2435).
  2-Oxoadipate <=> Glutaryl-CoA. 2-Oxoadipate + CoA + NAD+ <=> Glutaryl-CoA + CO2 + NADH + H+ (R01933, EC 1.2.1.-). Catalysed by dihydrolipoyl dehydrogenase: lpdA.
  Malonyl-[acyl-carrier protein] + Hexadecanoyl-[acp] <=> 3-Oxostearoyl-[acp]. Hexadecanoyl-[acp] + Malonyl-[acyl-carrier protein] <=> 3-Oxostearoyl-[acp] + Acyl-carrier protein + CO2 (R07762, EC 2.3.1.179). Catalysed by 3-oxoacyl-[acyl-carrier-protein] synthase II: fabF-1, fabF.
  3-Oxostearoyl-[acp] <=> (3R)-3-Hydroxyoctadecanoyl-[acyl-carrier protein]. 3-Oxostearoyl-[acp] + NADPH + H+ <=> (3R)-3-Hydroxyoctadecanoyl-[acyl-carrier protein] + NADP+ (R07763, EC 1.1.1.100). Catalysed by 3-oxoacyl-[acyl-carrier protein] reductase: fabG_2, fabG_1.
  (3R)-3-Hydroxyoctadecanoyl-[acyl-carrier protein] <=> (2E)-Octadecenoyl-[acp]. (3R)-3-Hydroxyoctadecanoyl-[acyl-carrier protein] <=> (2E)-Octadecenoyl-[acp] + H2O (R07764, EC 2.3.1.-, 4.2.1.-). Catalysed by 3-hydroxyacyl-[acyl-carrier-protein] dehydratase: fabZ-1, fabZ.
  (2E)-Octadecenoyl-[acp] <=> Octadecanoyl-[acyl-carrier protein]. (2E)-Octadecenoyl-[acp] + NADH + H+ <=> Octadecanoyl-[acyl-carrier protein] + NAD+ (R07765, EC 1.3.1.9). Catalysed by enoyl-[acyl-carrier protein] reductase I: fabI; enoyl-[acyl-carrier protein] reductase II: EF62_2980.
  Octanoic acid <=> [Lipoyl-carrier protein E2]-N6-octanoyl-L-lysine. ATP + Octanoic acid + Lipoyl-carrier protein E2 <=> [Lipoyl-carrier protein E2]-N6-octanoyl-L-lysine + AMP + Diphosphate (R12429, EC 6.3.1.20). Catalysed by lipoate---protein ligase: EF62_1018, EF62_2895.
  CoA <=> Acyl-carrier protein. CoA + Apo-[acyl-carrier protein] <=> Adenosine 3',5'-bisphosphate + Acyl-carrier protein (R01625, EC 2.7.8.7). Catalysed by holo-[acyl-carrier protein] synthase: acpS (EF62_1220).
  Propanoyl-CoA <=> Propanoyl phosphate. Propanoyl-CoA + Orthophosphate <=> Propanoyl phosphate + CoA (R00921, EC 2.3.1.8). Catalysed by phosphate acetyltransferase: eutD.
  Propanoyl-CoA <=> Enzyme N6-(S-propyldihydrolipoyl)lysine. Propanoyl-CoA + Enzyme N6-(dihydrolipoyl)lysine <=> CoA + Enzyme N6-(S-propyldihydrolipoyl)lysine (R10998, EC 2.3.1.168). Catalysed by 2-oxoisovalerate dehydrogenase E2 component (dihydrolipoyl transacylase): bkdC.
  L-Glutamate <=> L-Glutamine. L-Glutamine + H2O <=> L-Glutamate + Ammonia (R00256, EC 3.5.1.2, 6.3.5.5). Catalysed by carbamoyl-phosphate synthase large subunit: carB; carbamoyl-phosphate synthase small subunit: carA; phosphoribosylformylglycinamidine synthase subunit PurQ / glutaminase: purQ.
  L-Glutamate <=> D-Glutamate (R00260, EC 5.1.1.3). Catalysed by glutamate racemase: murI (EF62_1572); alanine/glutamate racemase: EF62_0336.
  2-Oxoglutarate <=> L-Glutamate. 2 L-Glutamate + NADP+ <=> L-Glutamine + 2-Oxoglutarate + NADPH + H+ (R00114, EC 1.4.1.13). Catalysed by glutamate synthase (NADPH) small chain: gltA.
  Pyridoxine <=> Pyridoxine phosphate. ATP + Pyridoxine <=> ADP + Pyridoxine phosphate (R01909, EC 2.7.1.35). Catalysed by pyridoxine kinase: thiD (EF62_0574), EF62_2331.
  Ammonia <=> Carbamoyl phosphate. ATP + Ammonia + HCO3- <=> ADP + Carbamoyl phosphate + H2O (R00150, EC 2.7.2.2). Catalysed by carbamate kinase: arcC (EF62_0491), arcC_2 (EF62_0719), agcC (EF62_1121), arcC_3 (EF62_2745).
  Acetaldehyde <=> Acetate. Acetaldehyde + NAD+ + H2O <=> Acetate + NADH + H+ (R00710, EC 1.2.1.3). Catalysed by aldehyde dehydrogenase (NAD+): EF62_0622.
  alpha-D-Ribose 1,2-cyclic phosphate 5-phosphate <=> D-Ribose 1,5-bisphosphate. alpha-D-Ribose 1,2-cyclic phosphate 5-phosphate + H2O <=> D-Ribose 1,5-bisphosphate (R10205, EC 3.1.4.55). Catalysed by phosphoribosyl 1,2-cyclic phosphate phosphodiesterase: EF62_2187.
  Acetyl phosphate <=> Acetate. Acetyl phosphate + H2O <=> Acetate + Orthophosphate (R00317, EC 3.6.1.7). Catalysed by acylphosphatase: EF62_2623.
  Pyruvate <=> Acetyl-CoA. Acetyl-CoA + Formate <=> CoA + Pyruvate (R00212, EC 2.3.1.54). Catalysed by formate C-acetyltransferase: pflB (EF62_1995).
  Pyruvate <=> (S)-Lactate. (S)-Lactate + NAD+ <=> Pyruvate + NADH + H+ (R00703, EC 1.1.1.27). Catalysed by L-lactate dehydrogenase: EF62_0623, ldh-2 (EF62_1010).
  Pyruvate <=> (R)-Lactate. (R)-Lactate + NAD+ <=> Pyruvate + NADH + H+ (R00704, EC 1.1.1.28). Catalysed by D-lactate dehydrogenase (quinone): EF62_0829.
  Pyruvate <=> L-Cysteine. L-Cysteine + H2O <=> Hydrogen sulfide + Pyruvate + Ammonia (R00782, EC 4.4.1.13). Catalysed by cysteine-S-conjugate beta-lyase: metC; cysteine-S-conjugate beta-lyase: EF62_0004, EF62_0418.
  L-Cystine <=> Thiocysteine. L-Cystine + H2O <=> Pyruvate + Ammonia + Thiocysteine (R02408, EC 4.4.1.13). Catalysed by cysteine-S-conjugate beta-lyase: metC; cysteine-S-conjugate beta-lyase: EF62_0004, EF62_0418.
  D-Alanine <=> D-Alanyl-D-alanine. ATP + 2 D-Alanine <=> ADP + Orthophosphate + D-Alanyl-D-alanine (R01150, EC 6.3.2.4). Catalysed by D-alanine-D-alanine ligase: EF62_1216.
  D-Alanine <=> O-D-Alanyl-poly(ribitol phosphate). ATP + D-Alanine + Poly(ribitol phosphate) <=> AMP + Diphosphate + O-D-Alanyl-poly(ribitol phosphate) (R02718, EC 6.1.1.13). Catalysed by D-alanine--poly(phosphoribitol) ligase subunit 1: dltA (EF62_2902); D-alanine--poly(phosphoribitol) ligase subunit 2: dltC (EF62_2900).
  3-Sulfino-L-alanine <=> Sulfur dioxide. 3-Sulfino-L-alanine <=> L-Alanine + Sulfur dioxide (R00863, EC 4.1.1.12). Catalysed by aspartate 4-decarboxylase: EF62_1474.
  L-Cysteine + [Enzyme]-cysteine <=> [Enzyme]-S-sulfanylcysteine. [Enzyme]-cysteine + L-Cysteine <=> [Enzyme]-S-sulfanylcysteine + L-Alanine (R07460, EC 2.8.1.7). Catalysed by cysteine desulfurase: EF62_0704, EF62_2434.
  Pyruvate <=> (R)-Lactate. (R)-Lactate + Quinone <=> Pyruvate + Hydroquinone (R11591, EC 1.1.5.12). Catalysed by D-lactate dehydrogenase (quinone): EF62_0829.
  Phosphoenolpyruvate <=> Pyruvate. Nucleoside triphosphate + Pyruvate <=> NDP + Phosphoenolpyruvate (R02320, EC 2.7.1.40). Catalysed by pyruvate kinase: pyk.
  Oxaloacetate <=> Pyruvate. Oxaloacetate + 2 Sodium cation <=> Pyruvate + CO2 + 2 Sodium cation (R12212, EC 7.2.4.2). Catalysed by oxaloacetate decarboxylase (Na+ extruding) subunit alpha: oadA (EF62_0376); carboxybiotin decarboxylase: oadD (EF62_0383).
  2-Oxoglutarate <=> Succinyl-CoA. 2-Oxoglutarate + CoA + NAD+ <=> Succinyl-CoA + CO2 + NADH + H+ (R08549, EC 1.2.1.105). Catalysed by dihydrolipoyl dehydrogenase: lpdA.
  D-Glutamate <=> D-Glutamine. D-Glutamine + H2O <=> D-Glutamate + Ammonia (R01579, EC 3.5.1.2). Catalysed by phosphoribosylformylglycinamidine synthase subunit PurQ / glutaminase: purQ.
  5'-Methylthioadenosine <=> 5'-S-Methyl-5'-thioinosine. 5'-Methylthioadenosine + H2O <=> 5'-S-Methyl-5'-thioinosine + Ammonia (R09660, EC 3.5.4.31). Catalysed by 5-methylthioadenosine/S-adenosylhomocysteine deaminase: EF62_1668.
  2-Hydroxy-6-oxoocta-2,4,7-trienoate <=> 3-Vinylcatechol. 3-Vinylcatechol + Oxygen <=> 2-Hydroxy-6-oxoocta-2,4,7-trienoate (R05404, EC 1.13.11.2). Catalysed by catechol 2,3-dioxygenase: EF62_1024, EF62_2759.
  (S)-Methylmalonate semialdehyde <=> Methylmalonate. (S)-Methylmalonate semialdehyde + NAD+ + H2O <=> Methylmalonate + NADH + H+ (R03869, EC 1.2.1.3). Catalysed by aldehyde dehydrogenase (NAD+): EF62_0622.
  2-Methylpropanoyl-CoA <=> [Dihydrolipoyllysine-residue (2-methylpropanoyl)transferase] S-(2-methylpropanoyl)dihydrolipoyllysine. 2-Methylpropanoyl-CoA + Enzyme N6-(dihydrolipoyl)lysine <=> CoA + [Dihydrolipoyllysine-residue (2-methylpropanoyl)transferase] S-(2-methylpropanoyl)dihydrolipoyllysine (R02662, EC 2.3.1.168). Catalysed by 2-oxoisovalerate dehydrogenase E2 component (dihydrolipoyl transacylase): bkdC.
  2-Phenylacetamide <=> Phenylacetic acid. 2-Phenylacetamide + H2O <=> Phenylacetic acid + Ammonia (R02540, EC 3.5.1.4). Catalysed by amidase: EF62_0069, EF62_1122.
  Mandelonitrile <=> Prunasin. Prunasin + H2O <=> Mandelonitrile + D-Glucose (R02558, EC 3.2.1.21). Catalysed by beta-glucosidase: EF62_1682.
  Prunasin <=> Amygdalin. Prunasin + D-Glucose <=> Amygdalin + H2O (R02985, EC 3.2.1.21). Catalysed by beta-glucosidase: EF62_1682.
  Quercetin <=> Isoquercitrin. Isoquercitrin + H2O <=> Quercetin + beta-D-Glucose (R13065, EC 3.2.1.21). Catalysed by beta-glucosidase: EF62_1682.
  Glycerone phosphate <=> Methylglyoxal. Glycerone phosphate <=> Methylglyoxal + Orthophosphate (R01016, EC 4.2.3.3). Catalysed by methylglyoxal synthase: mgsA (EF62_1312).
  GTP <=> Guanosine 3'-diphosphate 5'-triphosphate. ATP + GTP <=> AMP + Guanosine 3'-diphosphate 5'-triphosphate (R00429, EC 2.7.6.5). Catalysed by GTP diphosphokinase / guanosine-3',5'-bis(diphosphate) 3'-diphosphatase: EF62_2335; GTP pyrophosphokinase: EF62_2830.
  Guanosine 3',5'-bis(diphosphate) <=> GDP. Guanosine 3',5'-bis(diphosphate) + H2O <=> GDP + Diphosphate (R00336, EC 3.1.7.2). Catalysed by GTP diphosphokinase / guanosine-3',5'-bis(diphosphate) 3'-diphosphatase: EF62_2335.
  GDP <=> GTP. GTP + Pyruvate <=> GDP + Phosphoenolpyruvate (R00430, EC 2.7.1.40). Catalysed by pyruvate kinase: pyk.
  Guanine <=> GMP. GMP + Diphosphate <=> Guanine + 5-Phospho-alpha-D-ribose 1-diphosphate (R01229, EC 2.4.2.22, 2.4.2.8). Catalysed by hypoxanthine phosphoribosyltransferase: hpt (EF62_0632); xanthine phosphoribosyltransferase: xpt (EF62_2553).
  Xanthine <=> Xanthosine 5'-phosphate. Xanthosine 5'-phosphate + Diphosphate <=> Xanthine + 5-Phospho-alpha-D-ribose 1-diphosphate (R02142, EC 2.4.2.22, 2.4.2.8). Catalysed by hypoxanthine phosphoribosyltransferase: hpt; xanthine phosphoribosyltransferase: xpt.
  Xanthosine <=> Xanthine. Xanthosine + Orthophosphate <=> Xanthine + alpha-D-Ribose 1-phosphate (R02297, EC 2.4.2.1). Catalysed by purine-nucleoside phosphorylase: deoD-1; purine-nucleoside phosphorylase: deoD-2.
  dGTP <=> dGMP. dGTP + H2O <=> dGMP + Diphosphate (R01855, EC 3.6.1.-). Catalysed by XTP/dITP diphosphohydrolase: EF62_0319.
  dGTP <=> Deoxyguanosine. dGTP + H2O <=> Deoxyguanosine + Triphosphate (R01856, EC 3.1.5.1). Catalysed by dGTPase: dgt (EF62_2321).
  Deoxyguanosine <=> Guanine. Deoxyguanosine + Orthophosphate <=> Guanine + 2-Deoxy-D-ribose 1-phosphate (R01969, EC 2.4.2.1). Catalysed by purine-nucleoside phosphorylase: deoD-1; purine-nucleoside phosphorylase: deoD-2.
  GTP <=> dGTP. GTP + Formate <=> dGTP + CO2 + H2O (R11633, EC 1.1.98.6). Catalysed by ribonucleoside-triphosphate reductase (formate): nrdD (EF62_2906).
  Dihydrofolate <=> Folate. Dihydrofolate + NAD+ <=> Folate + NADH + H+ (R02235, EC 1.5.1.3). Catalysed by dihydrofolate reductase: EF62_1957.
  Folate <=> Tetrahydrofolate. Tetrahydrofolate + 2 NAD+ <=> Folate + 2 NADH + 2 H+ (R00937, EC 1.5.1.3). Catalysed by dihydrofolate reductase: EF62_1957.
  Folinic acid <=> 5,10-Methenyltetrahydrofolate. ATP + Folinic acid + H+ <=> ADP + Orthophosphate + 5,10-Methenyltetrahydrofolate (R02301, EC 6.3.3.2). Catalysed by 5-formyltetrahydrofolate cyclo-ligase: EF62_2943.
  Tetrahydrofolate <=> 10-Formyltetrahydrofolate. L-Methionyl-tRNA + 10-Formyltetrahydrofolate <=> Tetrahydrofolate + N-Formylmethionyl-tRNA (R03940, EC 2.1.2.9). Catalysed by methionyl-tRNA formyltransferase: fmt (EF62_0193).
  Tetrahydrofolate <=> 5,10-Methenyltetrahydrofolate. 5'-Phosphoribosylglycinamide + 5,10-Methenyltetrahydrofolate + H2O <=> 5'-Phosphoribosyl-N-formylglycinamide + Tetrahydrofolate (R04326, EC 2.1.2.2). Catalysed by phosphoribosylglycinamide formyltransferase 1: purN.
  Folate <=> Tetrahydrofolate. Tetrahydrofolate + 2 NADP+ <=> Folate + 2 NADPH + 2 H+ (R00940, EC 1.5.1.3). Catalysed by dihydrofolate reductase: EF62_1957.
  Dihydrofolate <=> Folate. Dihydrofolate + NADP+ <=> Folate + NADPH + H+ (R02236, EC 1.5.1.3). Catalysed by dihydrofolate reductase: EF62_1957.
  P1,P4-Bis(5'-adenosyl)tetraphosphate <=> ADP. P1,P4-Bis(5'-adenosyl)tetraphosphate + H2O <=> 2 ADP (R00125, EC 3.6.1.41). Catalysed by bis(5'-nucleosyl)-tetraphosphatase (symmetrical): EF62_2967.
  Adenosine <=> Adenine. Adenosine + Orthophosphate <=> Adenine + alpha-D-Ribose 1-phosphate (R01561, EC 2.4.2.1). Catalysed by purine-nucleoside phosphorylase: deoD-1; purine-nucleoside phosphorylase: deoD-2.
  AMP <=> Adenine. AMP + Diphosphate <=> Adenine + 5-Phospho-alpha-D-ribose 1-diphosphate (R00190, EC 2.4.2.7). Catalysed by adenine phosphoribosyltransferase: apt (EF62_2065).
  3',5'-Cyclic AMP <=> AMP. 3',5'-Cyclic AMP + H2O <=> AMP (R00191, EC 3.1.4.53). Catalysed by 3',5'-cyclic-AMP phosphodiesterase: EF62_1984.
  dATP <=> dADP. dATP + Pyruvate <=> dADP + Phosphoenolpyruvate (R01138, EC 2.7.1.40). Catalysed by pyruvate kinase: pyk.
  dADP <=> dAMP. ATP + dAMP <=> ADP + dADP (R01547, EC 2.7.4.3). Catalysed by adenylate kinase: adk.
  Deoxyadenosine <=> Deoxyinosine. Deoxyadenosine + H2O <=> Deoxyinosine + Ammonia (R02556, EC 3.5.4.4). Catalysed by adenosine deaminase: adD.
  Deoxyadenosine <=> Adenine. Deoxyadenosine + Orthophosphate <=> Adenine + 2-Deoxy-D-ribose 1-phosphate (R02557, EC 2.4.2.1). Catalysed by purine-nucleoside phosphorylase: deoD-1; purine-nucleoside phosphorylase: deoD-2.
  ATP <=> dATP. ATP + Formate <=> dATP + CO2 + H2O (R11634, EC 1.1.98.6). Catalysed by ribonucleoside-triphosphate reductase (formate): nrdD.
  L-Methionine <=> L-Methionine S-oxide. L-Methionine + Thioredoxin disulfide + H2O <=> L-Methionine S-oxide + Thioredoxin (R02025, EC 1.8.4.14). Catalysed by L-methionine (R)-S-oxide reductase: EF62_1517.
